SRR9206349.asm1 (Gibbons-Lab/2021_microbiome_course_data): Transport, Inner Membrane (part 2 of 2)
Organism: an organism or community that the file does not name
222 reactions and 84 genes.
The model file names no subsystems; reactions are grouped by the subsystem or pathway that their identifiers have in BiGG, VMH, KEGG or MetaCyc, so a group may be only a fragment of its pathway.

- ATP [cytosol] + H2O [cytosol] + 1,2-didodecanoyl-sn-glycerol 3-phosphate [cytosol] → ADP [cytosol] + H+ [cytosol] + 1,2-didodecanoyl-sn-glycerol 3-phosphate [periplasm] + Phosphate [cytosol]. Phosphatidate transport via ABC system (n-C12:0, periplasm), encoded by k141_46_4.
- ATP [cytosol] + H2O [cytosol] + 1,2-ditetradecanoyl-sn-glycerol 3-phosphate [cytosol] → ADP [cytosol] + H+ [cytosol] + 1,2-ditetradecanoyl-sn-glycerol 3-phosphate [periplasm] + Phosphate [cytosol]. Phosphatidate transport via ABC system (n-C14:0, periplasm), encoded by k141_46_4.
- ATP [cytosol] + H2O [cytosol] + 1,2-ditetradec-7-enoyl-sn-glycerol 3-phosphate [cytosol] → ADP [cytosol] + H+ [cytosol] + 1,2-ditetradec-7-enoyl-sn-glycerol 3-phosphate [periplasm] + Phosphate [cytosol]. Phosphatidate transport via ABC system (n-C14:1, periplasm), encoded by k141_46_4.
- ATP [cytosol] + H2O [cytosol] + 1,2-dihexadecanoyl-sn-glycerol 3-phosphate [cytosol] → ADP [cytosol] + H+ [cytosol] + 1,2-dihexadecanoyl-sn-glycerol 3-phosphate [periplasm] + Phosphate [cytosol]. Phosphatidate transport via ABC system (n-C16:0, periplasm), encoded by k141_46_4.
- ATP [cytosol] + H2O [cytosol] + 1,2-dihexadec-9-enoyl-sn-glycerol 3-phosphate [cytosol] → ADP [cytosol] + H+ [cytosol] + 1,2-dihexadec-9-enoyl-sn-glycerol 3-phosphate [periplasm] + Phosphate [cytosol]. Phosphatidate transport via ABC system (n-C16:1, periplasm), encoded by k141_46_4.
- ATP [cytosol] + H2O [cytosol] + 1,2-dioctadecanoyl-sn-glycerol 3-phosphate [cytosol] → ADP [cytosol] + H+ [cytosol] + 1,2-dioctadecanoyl-sn-glycerol 3-phosphate [periplasm] + Phosphate [cytosol]. Phosphatidate transport via ABC system (n-C18:0, periplasm), encoded by k141_46_4.
- ATP [cytosol] + H2O [cytosol] + 1,2-dioctadec-11-enoyl-sn-glycerol 3-phosphate [cytosol] → ADP [cytosol] + H+ [cytosol] + 1,2-dioctadec-11-enoyl-sn-glycerol 3-phosphate [periplasm] + Phosphate [cytosol]. Phosphatidate transport via ABC system (n-C18:1, periplasm), encoded by k141_46_4.
- ATP [cytosol] + H2O [cytosol] + Phosphatidylethanolamine (didodecanoyl, n-C12:0) [cytosol] → ADP [cytosol] + H+ [cytosol] + Phosphatidylethanolamine (didodecanoyl, n-C12:0) [periplasm] + Phosphate [cytosol]. Phosphatidylethanolamine transport via ABC system (n-C12:0, periplasm), encoded by k141_46_4.
- ATP [cytosol] + H2O [cytosol] + Phosphatidylethanolamine (ditetradecanoyl, n-C14:0) [cytosol] → ADP [cytosol] + H+ [cytosol] + Phosphatidylethanolamine (ditetradecanoyl, n-C14:0) [periplasm] + Phosphate [cytosol]. Phosphatidylethanolamine transport via ABC system (n-C14:0, periplasm), encoded by k141_46_4.
- ATP [cytosol] + H2O [cytosol] + Phosphatidylethanolamine (ditetradec-7-enoyl, n-C14:1) [cytosol] → ADP [cytosol] + H+ [cytosol] + Phosphatidylethanolamine (ditetradec-7-enoyl, n-C14:1) [periplasm] + Phosphate [cytosol]. Phosphatidylethanolamine transport via ABC system (n-C14:1, periplasm), encoded by k141_46_4.
- ATP [cytosol] + H2O [cytosol] + Phosphatidylethanolamine (dihexadec-9enoyl, n-C16:1) [cytosol] → ADP [cytosol] + H+ [cytosol] + Phosphatidylethanolamine (dihexadec-9enoyl, n-C16:1) [periplasm] + Phosphate [cytosol]. Phosphatidylethanolamine transport via ABC system (n-C16:1, periplasm), encoded by k141_46_4.
- ATP [cytosol] + H2O [cytosol] + Phosphatidylethanolamine (dioctadecanoyl, n-C18:0) [cytosol] → ADP [cytosol] + H+ [cytosol] + Phosphatidylethanolamine (dioctadecanoyl, n-C18:0) [periplasm] + Phosphate [cytosol]. Phosphatidylethanolamine transport via ABC system (n-C18:0, periplasm), encoded by k141_46_4.
- ATP [cytosol] + H2O [cytosol] + Phosphatidylethanolamine (dioctadec-11-enoyl, n-C18:1) [cytosol] → ADP [cytosol] + H+ [cytosol] + Phosphatidylethanolamine (dioctadec-11-enoyl, n-C18:1) [periplasm] + Phosphate [cytosol]. Phosphatidylethanolamine transport via ABC system (n-C18:1, periplasm), encoded by k141_46_4.
- ATP [cytosol] + H2O [cytosol] + Phosphatidylglycerol (didodecanoyl, n-C12:0) [cytosol] → ADP [cytosol] + H+ [cytosol] + Phosphatidylglycerol (didodecanoyl, n-C12:0) [periplasm] + Phosphate [cytosol]. Phosphatidylglycerol transport via ABC system (n-C12:0, periplasm), encoded by k141_46_4.
- ATP [cytosol] + H2O [cytosol] + Phosphatidylglycerol (ditetradecanoyl, n-C14:0) [cytosol] → ADP [cytosol] + H+ [cytosol] + Phosphatidylglycerol (ditetradecanoyl, n-C14:0) [periplasm] + Phosphate [cytosol]. Phosphatidylglycerol transport via ABC system (n-C14:0, periplasm), encoded by k141_46_4.
- ATP [cytosol] + H2O [cytosol] + Phosphatidylglycerol (ditetradec-7-enoyl, n-C14:1) [cytosol] → ADP [cytosol] + H+ [cytosol] + Phosphatidylglycerol (ditetradec-7-enoyl, n-C14:1) [periplasm] + Phosphate [cytosol]. Phosphatidylglycerol transport via ABC system (n-C14:1, periplasm), encoded by k141_46_4.
- ATP [cytosol] + H2O [cytosol] + Phosphatidylglycerol (dihexadecanoyl, n-C16:0) [cytosol] → ADP [cytosol] + H+ [cytosol] + Phosphatidylglycerol (dihexadecanoyl, n-C16:0) [periplasm] + Phosphate [cytosol]. Phosphatidylglycerol transport via ABC system (n-C16:0, periplasm), encoded by k141_46_4.
- ATP [cytosol] + H2O [cytosol] + Phosphatidylglycerol (dihexadec-9-enoyl, n-C16:1) [cytosol] → ADP [cytosol] + H+ [cytosol] + Phosphatidylglycerol (dihexadec-9-enoyl, n-C16:1) [periplasm] + Phosphate [cytosol]. Phosphatidylglycerol transport via ABC system (n-C16:1, periplasm), encoded by k141_46_4.
- ATP [cytosol] + H2O [cytosol] + Phosphatidylglycerol (dioctadecanoyl, n-C18:0) [cytosol] → ADP [cytosol] + H+ [cytosol] + Phosphatidylglycerol (dioctadecanoyl, n-C18:0) [periplasm] + Phosphate [cytosol]. Phosphatidylglycerol transport via ABC system (n-C18:0, periplasm), encoded by k141_46_4.
- ATP [cytosol] + H2O [cytosol] + Phosphatidylglycerol (dioctadec-11-enoyl, n-C18:1) [cytosol] → ADP [cytosol] + H+ [cytosol] + Phosphatidylglycerol (dioctadec-11-enoyl, n-C18:1) [periplasm] + Phosphate [cytosol]. Phosphatidylglycerol transport via ABC system (n-C18:1, periplasm), encoded by k141_46_4.
- ATP [cytosol] + H2O [cytosol] + Phosphatidylglycerophosphate (didodecanoyl, n-C12:0) [cytosol] → ADP [cytosol] + H+ [cytosol] + Phosphatidylglycerophosphate (didodecanoyl, n-C12:0) [periplasm] + Phosphate [cytosol]. Phosphatidylglycerophosphate transport via ABC system (n-C12:0, periplasm), encoded by k141_46_4.
- ATP [cytosol] + H2O [cytosol] + Phosphatidylglycerophosphate (ditetradecanoyl, n-C14:0) [cytosol] → ADP [cytosol] + H+ [cytosol] + Phosphatidylglycerophosphate (ditetradecanoyl, n-C14:0) [periplasm] + Phosphate [cytosol]. Phosphatidylglycerophosphate transport via ABC system (n-C14:0, periplasm), encoded by k141_46_4.
- ATP [cytosol] + H2O [cytosol] + Phosphatidylglycerophosphate (ditetradec-7-enoyl, n-C14:1) [cytosol] → ADP [cytosol] + H+ [cytosol] + Phosphatidylglycerophosphate (ditetradec-7-enoyl, n-C14:1) [periplasm] + Phosphate [cytosol]. Phosphatidylglycerophosphate transport via ABC system (n-C14:1, periplasm), encoded by k141_46_4.
- ATP [cytosol] + H2O [cytosol] + Phosphatidylglycerophosphate (dihexadecanoyl, n-C16:0) [cytosol] → ADP [cytosol] + H+ [cytosol] + Phosphatidylglycerophosphate (dihexadecanoyl, n-C16:0) [periplasm] + Phosphate [cytosol]. Phosphatidylglycerophosphate transport via ABC system (n-C16:0, periplasm), encoded by k141_46_4.
- ATP [cytosol] + H2O [cytosol] + Phosphatidylglycerophosphate (dihexadec-9-enoyl, n-C16:1) [cytosol] → ADP [cytosol] + H+ [cytosol] + Phosphatidylglycerophosphate (dihexadec-9-enoyl, n-C16:1) [periplasm] + Phosphate [cytosol]. Phosphatidylglycerophosphate transport via ABC system (n-C16:1, periplasm), encoded by k141_46_4.
- ATP [cytosol] + H2O [cytosol] + Phosphatidylglycerophosphate (dioctadecanoyl, n-C18:0) [cytosol] → ADP [cytosol] + H+ [cytosol] + Phosphatidylglycerophosphate (dioctadecanoyl, n-C18:0) [periplasm] + Phosphate [cytosol]. Phosphatidylglycerophosphate transport via ABC system (n-C18:0, periplasm), encoded by k141_46_4.
- ATP [cytosol] + H2O [cytosol] + Phosphatidylglycerophosphate (dioctadec-11-enoyl, n-C18:1) [cytosol] → ADP [cytosol] + H+ [cytosol] + Phosphatidylglycerophosphate (dioctadec-11-enoyl, n-C18:1) [periplasm] + Phosphate [cytosol]. Phosphatidylglycerophosphate transport via ABC system (n-C18:1, periplasm), encoded by k141_46_4.
- 3 Sodium [periplasm] + Phosphate [periplasm] → 3 Sodium [cytosol] + Phosphate [cytosol]. Phosphate transport in via three Na+ symporter (periplasm), encoded by k141_44_43.
- H2O [cytosol] + Diphosphate [cytosol] → H+ [periplasm] + 2 Phosphate [cytosol]. Inorganic diphosphatase (one proton translocation) (periplasm) (EC 3.6.1.1), encoded by k141_46_35.
- ATP [cytosol] + H2O [cytosol] + L-Prolinylglycine [periplasm] → ADP [cytosol] + H+ [cytosol] + Phosphate [cytosol] + L-Prolinylglycine [cytosol]. L-Prolinylglycine (Pro-Gly) transport via ABC system (periplasm), encoded by k141_86_7.
- ATP [cytosol] + H2O [cytosol] + L-Proline [periplasm] → ADP [cytosol] + H+ [cytosol] + Phosphate [cytosol] + L-Proline [cytosol]. L-proline transport via ABC system (periplasm), encoded by k141_19_12 or k141_44_17 or k141_55_9 or (k141_55_8 and k141_55_9).
- ATP [cytosol] + H2O [cytosol] + Putrescine [periplasm] → ADP [cytosol] + H+ [cytosol] + Phosphate [cytosol] + Putrescine [cytosol]. Putrescine transport via ABC system (periplasm) (EC 3.6.3.31), encoded by k141_29_11 or k141_29_13 or (k141_145_157 and k141_29_13) or (k141_29_11 and k141_29_12) or (k141_29_11 and k141_29_13) or (k141_145_157 and k141_29_12 and k141_29_13) or (k141_29_11 and k141_29_12 and k141_29_13) or (k141_29_12 and k141_29_13 and k141_46_28).
- P-methyltoluene [periplasm] → P-methyltoluene [cytosol]. P methyltoluene passive diffusion, no gene assigned.
- 3 Hydroxypentanoic acid [periplasm] ⇌ 3 Hydroxypentanoic acid [cytosol]. R 3 Hydroxy acid transport diffusion C50   periplasm, no gene assigned.
- 3 hydroxyheptanoic acid [periplasm] ⇌ 3 hydroxyheptanoic acid [cytosol]. R 3 Hydroxy acid transport diffusion C70   periplasm, no gene assigned.
- 3 Hydroxy 10 phenyldecanoic acid [periplasm] ⇌ 3 Hydroxy 10 phenyldecanoic acid [cytosol]. R 3 Hydroxyphenyl acid transport diffusion C100   periplasm, no gene assigned.
- 3 Hydroxy 5 phenylpentanoic acic [periplasm] ⇌ 3 Hydroxy 5 phenylpentanoic acic [cytosol]. R 3 Hydroxyphenyl acid transport diffusion C50   periplasm, no gene assigned.
- 3 Hydroxy 6 phenylhexanoic acid [periplasm] ⇌ 3 Hydroxy 6 phenylhexanoic acid [cytosol]. R 3 Hydroxyphenyl acid transport diffusion C60   periplasm, no gene assigned.
- 3 Hydroxy 7 phenylheptanoic acid [periplasm] ⇌ 3 Hydroxy 7 phenylheptanoic acid [cytosol]. R 3 Hydroxyphenyl acid transport diffusion C70   periplasm, no gene assigned.
- 3 Hydroxy 8 phenyloctanoic acid [periplasm] ⇌ 3 Hydroxy 8 phenyloctanoic acid [cytosol]. R 3 Hydroxyphenyl acid transport diffusion C80   periplasm, no gene assigned.
- 3 Hydroxy 9 phenylnonanoic acid [periplasm] ⇌ 3 Hydroxy 9 phenylnonanoic acid [cytosol]. R 3 Hydroxyphenyl acid transport diffusion C90   periplasm, no gene assigned.
- ATP [cytosol] + H2O [cytosol] + D-Ribose [periplasm] → ADP [cytosol] + H+ [cytosol] + Phosphate [cytosol] + D-Ribose [cytosol]. D-ribose transport via ABC system (periplasm) (EC 3.6.3.17), encoded by k141_153_25 or k141_98_29.
- H+ [periplasm] + L-Rhamnose [periplasm] → H+ [cytosol] + L-Rhamnose [cytosol]. L-rhamnose transport via proton symport (periplasm), encoded by k141_157_204.
- ATP [cytosol] + H2O [cytosol] + Salmochelin-S4 [cytosol] → ADP [cytosol] + H+ [cytosol] + Phosphate [cytosol] + Salmochelin-S4 [periplasm]. Salmochelin S4 transport via ABC system periplasm, encoded by k141_46_4.
- ATP [cytosol] + H2O [cytosol] + Sulfite [periplasm] → ADP [cytosol] + H+ [cytosol] + Phosphate [cytosol] + Sulfite [cytosol]. Sulfite transport via ABC system (periplasm), encoded by k141_145_157 or k141_179_27.
- Sodium [periplasm] + Sulfate [periplasm] → Sodium [cytosol] + Sulfate [cytosol]. Sulfate transport via sodium symport, encoded by k141_50_54.
- Phosphoenolpyruvate [cytosol] + Sucrose [periplasm] → Pyruvate [cytosol] + Sucrose 6-phosphate [cytosol]. Sucrose transport via PEP:Pyr  (periplasm), encoded by k141_90_16.
- 3 H+ [periplasm] + D-tartrate [periplasm] → 3 H+ [cytosol] + D-tartrate [cytosol]. D-tartrate transport via proton symport (3 H) (periplasm), encoded by k141_58_19.
- H+ [periplasm] + Thymidine [periplasm] → H+ [cytosol] + Thymidine [cytosol]. Thymidine transport in via proton symport (periplasm), encoded by k141_119_67.
- ATP [cytosol] + H2O [cytosol] + L-Threonine [periplasm] → ADP [cytosol] + H+ [cytosol] + Phosphate [cytosol] + L-Threonine [cytosol]. L-threonine transport via ABC system (periplasm), encoded by k141_179_29 or (k141_153_25 and k141_179_29).
- 2 4 6 Trinitrotoluene [periplasm] → 2 4 6 Trinitrotoluene [cytosol]. Trinitrotoluene transport via diffusion  periplasm to cytosol  irreversible, no gene assigned.
- Toluene [periplasm] → Toluene [cytosol]. Toluene transport via diffusion, no gene assigned.
- Phosphoenolpyruvate [cytosol] + Trehalose [periplasm] → Pyruvate [cytosol] + Alpha,alpha'-Trehalose 6-phosphate [cytosol]. Trehalose transport via PEP:Pyr PTS (periplasm) (EC 2.7.1.69), encoded by k141_90_16.
- H+ [periplasm] + Tetracycline [periplasm] → H+ [cytosol] + Tetracycline [cytosol]. Tetracycline transport, no gene assigned.
- H+ [periplasm] + Uracil [periplasm] → H+ [cytosol] + Uracil [cytosol]. Uracil transport in via proton symport (periplasm), encoded by k141_110_61 or k141_74_4.
- Urea [periplasm] ⇌ Urea [cytosol]. Urea transport via facilitate diffusion (periplasm), encoded by k141_113_1 or k141_83_141.
- H+ [periplasm] + Uridine [periplasm] → H+ [cytosol] + Uridine [cytosol]. Uridine transport in via proton symport (periplasm), encoded by k141_119_67.
- ATP [cytosol] + H2O [cytosol] + L-Valine [periplasm] → ADP [cytosol] + H+ [cytosol] + Phosphate [cytosol] + L-Valine [cytosol]. L-valine transport via ABC system (periplasm), encoded by k141_164_43 or k141_179_29 or k141_44_17 or (k141_153_25 and k141_179_29) or (k141_179_29 and k141_19_12).
- H+ [periplasm] + Xanthine [periplasm] → H+ [cytosol] + Xanthine [cytosol]. Xanthine transport in via proton symport (periplasm), encoded by k141_110_61 or k141_74_4.
- H+ [periplasm] + Xanthosine [periplasm] → H+ [cytosol] + Xanthosine [cytosol]. Xanthosine transport via proton symport (periplasm), encoded by k141_119_67.
- H+ [periplasm] + D-Xylose [periplasm] → H+ [cytosol] + D-Xylose [cytosol]. D-xylose transport in via proton symport (periplasm), encoded by k141_108_28 or k141_164_39 or k141_69_133.
- ATP [cytosol] + H2O [cytosol] + (2R,4S)-2-methyl-2,3,3,4-tetrahydroxytetrahydrofuran [periplasm] → ADP [cytosol] + H+ [cytosol] + (2R,4S)-2-methyl-2,3,3,4-tetrahydroxytetrahydrofuran [cytosol] + Phosphate [cytosol]. Autoinducer-2 ABC transporter, encoded by k141_153_25.
- (2R,4S)-2-methyl-2,3,3,4-tetrahydroxytetrahydrofuran [cytosol] → (2R,4S)-2-methyl-2,3,3,4-tetrahydroxytetrahydrofuran [periplasm]. Quorum signal AI-2 exporter, no gene assigned.
- L-Arabinose [periplasm] + ATP [cytosol] + H2O [cytosol] → ADP [cytosol] + L-Arabinose [cytosol] + H+ [cytosol] + Phosphate [cytosol]. L-arabinose transport via ABC system (periplasm) (EC 3.6.3.17), encoded by k141_31_8.
- L-Arabinose [cytosol] + H+ [periplasm] → L-Arabinose [periplasm] + H+ [cytosol]. L-arabinose transport via proton antiport (periplasm), encoded by k141_40_22.
- L-Arabinose [periplasm] + H+ [periplasm] → L-Arabinose [cytosol] + H+ [cytosol]. L-arabinose transport via proton symport (periplasm), encoded by k141_69_133.
- Arsenate [periplasm] + H+ [periplasm] → Arsenate [cytosol] + H+ [cytosol]. Arsenate reversible transport via symport (periplasm), encoded by k141_57_21.
- Arsenate [cytosol] + Sodium [periplasm] → Arsenate [periplasm] + Sodium [cytosol]. Arsenate transporter via sodium antiport (periplasm), no gene assigned.
- Cadmium [cytosol] + H+ [periplasm] + Potassium [periplasm] → Cadmium [periplasm] + H+ [cytosol] + Potassium [cytosol]. Cadmium (Cd+2) transport out via proton antiport (periplasm), encoded by k141_144_23 or (k141_152_4 and k141_98_27).
- Potassium [cytosol] + Ammonium [periplasm] → Potassium [periplasm] + Ammonium [cytosol]. Ammonium transport out via K+ antiport (periplasm), encoded by k141_50_61.
- Co2+ [cytosol] + H+ [periplasm] + Potassium [periplasm] → Co2+ [periplasm] + H+ [cytosol] + Potassium [cytosol]. Cobalt transport out via proton antiporter (periplasm), encoded by k141_144_23 or (k141_152_4 and k141_98_27).
- Fe2+ [cytosol] + H+ [periplasm] + Potassium [periplasm] → Fe2+ [periplasm] + H+ [cytosol] + Potassium [cytosol]. Iron(II) transport out via antiport (periplasm), encoded by k141_144_23 or (k141_152_4 and k141_98_27).
- Fe2+ [periplasm] + GTP [cytosol] + H2O [cytosol] → Fe2+ [cytosol] + GDP [cytosol] + H+ [cytosol] + Phosphate [cytosol]. Iron (II) transport via ABC system (GTP) (periplasm), encoded by k141_145_226.
- ATP [cytosol] + H2O [cytosol] + Potassium [periplasm] → ADP [cytosol] + H+ [periplasm] + Potassium [cytosol] + Phosphate [cytosol]. H+/K+ gastric/non-gastric P-ATPase and ABC ATPase (periplasm) (EC 3.6.3.10, 3.6.3.12), encoded by k141_4_3 and k141_4_4 and k141_4_5.
- H+ [periplasm] + Potassium [periplasm] + Nickel [cytosol] → H+ [cytosol] + Potassium [cytosol] + Nickel [periplasm]. Nickel transport out via antiport (periplasm), encoded by k141_144_23 or (k141_152_4 and k141_98_27).
- H+ [periplasm] + Potassium [periplasm] + Zinc [cytosol] → H+ [cytosol] + Potassium [cytosol] + Zinc [periplasm]. Zinc transport out via antiport (periplasm), encoded by k141_144_23 or (k141_152_4 and k141_98_27).
- ATP [cytosol] + D-Carnitine [periplasm] + H2O [cytosol] → ADP [cytosol] + D-Carnitine [cytosol] + H+ [cytosol] + Phosphate [cytosol]. D-carnitine transport via ABC system (periplasm), encoded by k141_55_8 and k141_55_9.
- D-Carnitine [cytosol] + L-Carnitine [periplasm] → D-Carnitine [periplasm] + L-Carnitine [cytosol]. L-carnitine/D-carnitine antiporter (periplasm), no gene assigned.
- ATP [cytosol] + Chromate [periplasm] + H2O [cytosol] → ADP [cytosol] + Chromate [cytosol] + H+ [cytosol] + Phosphate [cytosol]. Chromate transport via ABC system (periplasm), encoded by k141_145_157 or k141_179_27.
- Chromate [cytosol] + H+ [periplasm] → Chromate [periplasm] + H+ [cytosol]. Chromate transport out via proton antiport (cytoplasm to periplasm), encoded by k141_120_26 and k141_48_7.
- ATP [cytosol] + L-Cysteine [cytosol] + H2O [cytosol] → ADP [cytosol] + L-Cysteine [periplasm] + H+ [cytosol] + Phosphate [cytosol]. L-cysteine export via ABC system (cytoplasm to periplasm) (EC 3.6.3.21), encoded by k141_140_11 or k141_50_22.
- ATP [cytosol] + L-Cysteine [periplasm] + H2O [cytosol] → ADP [cytosol] + L-Cysteine [cytosol] + H+ [cytosol] + Phosphate [cytosol]. L-cysteine uptake via ABC system (periplasm) (EC 3.6.3.21), encoded by k141_46_28.
- D Arabinose [periplasm] + H+ [periplasm] → D Arabinose [cytosol] + H+ [cytosol]. D-arabinose transport via proton symport (periplasm), encoded by k141_69_133.
- D Arabinose [cytosol] + H+ [periplasm] → D Arabinose [periplasm] + H+ [cytosol]. D-arabinose transport via proton antiport (periplasm), encoded by k141_40_22.
- ATP [cytosol] + Glycine betaine [periplasm] + H2O [cytosol] → ADP [cytosol] + Glycine betaine [cytosol] + H+ [cytosol] + Phosphate [cytosol]. Glycine betaine transport via ABC system (periplasm), encoded by k141_55_9 or (k141_55_8 and k141_55_9) or (k141_55_7 and k141_55_8 and k141_55_9).
- Glycine betaine [cytosol] + H+ [periplasm] → Glycine betaine [periplasm] + H+ [cytosol]. Glycine betaine transport via proton antiport (periplasm), no gene assigned.
- Glycine [periplasm] + Sodium [periplasm] → Glycine [cytosol] + Sodium [cytosol]. Glycine transport in via sodium symport (periplasm), encoded by k141_110_64.
- Glycine [cytosol] ⇌ Glycine [periplasm]. Glycine transport via facillitated diffusion, encoded by k141_83_141.
- Guanosine [periplasm] + H+ [periplasm] → Guanosine [cytosol] + H+ [cytosol]. Guanosine transport in via proton symport (periplasm), encoded by k141_119_67.
- Guanosine [cytosol] + H+ [periplasm] → Guanosine [periplasm] + H+ [cytosol]. Guanosine transport out via proton antiport (periplasm), encoded by k141_174_57.
- H+ [periplasm] + Inosine [periplasm] → H+ [cytosol] + Inosine [cytosol]. Inosine transport in via proton symport (periplasm), encoded by k141_119_67.
- H+ [periplasm] + Inosine [cytosol] → H+ [cytosol] + Inosine [periplasm]. Inosine transport out via proton antiport (perisplasm), encoded by k141_174_57.
- ATP [cytosol] + H2O [cytosol] + L-Lysine [periplasm] → ADP [cytosol] + H+ [cytosol] + L-Lysine [cytosol] + Phosphate [cytosol]. L-lysine transport via ABC system (periplasm) (EC 3.6.3.21), encoded by k141_179_27.
- H+ [periplasm] + L-Lysine [cytosol] → H+ [cytosol] + L-Lysine [periplasm]. L-lysine transport out via proton antiport (cytoplasm to periplasm), encoded by k141_176_24.
- H+ [periplasm] + Melibiose [periplasm] → H+ [cytosol] + Melibiose [cytosol]. Melibiose transport in via symport (periplasm), encoded by k141_164_39.
- H+ [periplasm] + Melibiose [cytosol] → H+ [cytosol] + Melibiose [periplasm]. Melibiose transport in via antiport (periplasm), encoded by k141_40_22.
- Manganese [cytosol] → Manganese [periplasm]. Manganese transport in via permease (no H+), encoded by k141_70_30.
- H+ [periplasm] + Manganese [periplasm] → H+ [cytosol] + Manganese [cytosol]. Manganese (Mn+2) transport in via proton symport (periplasm), encoded by k141_146_25 or k141_185_7.
- ATP [cytosol] + H2O [cytosol] + Protoheme [periplasm] → ADP [cytosol] + H+ [cytosol] + Protoheme [cytosol] + Phosphate [cytosol]. Protoheme transport via ABC system  periplasm to cytosol, encoded by k141_166_47 and k141_81_104.
- ATP [cytosol] + H2O [cytosol] + Protoheme [cytosol] → ADP [cytosol] + H+ [cytosol] + Protoheme [periplasm] + Phosphate [cytosol]. Protoheme transport via ABC system (periplasm) (EC 3.6.3.41), encoded by k141_164_43.
- ATP [cytosol] + H2O [cytosol] + Spermidine [periplasm] → ADP [cytosol] + H+ [cytosol] + Phosphate [cytosol] + Spermidine [cytosol]. Spermidine transport via ABC system (periplasm) (EC 3.6.3.31), encoded by k141_29_11 or (k141_29_11 and k141_29_12) or (k141_29_11 and k141_29_12 and k141_29_13).
- H+ [periplasm] + Spermidine [cytosol] → H+ [cytosol] + Spermidine [periplasm]. Spermidine transport out via proton antiport (periplasm), no gene assigned.